I46 (AGStecher/OMM12-Resource): glutathione degradation (DUG pathway-yeast)
Organism: [Clostridium] innocuum
13 reactions and 3 genes.

1. glutathione gamma-glutamylaminopeptidase, EC 3.4.19.13
   H2O + GSH -> L-Glutamate + Cys-Gly  (cytosol)
   Genes: QQR24614_1
   KEGG R00494; MetaNetX MNXR100136

2. L-alanyl-gamma-L-glutamate peptidase, EC 3.4.13.18
   H2O + L-alanine-L-glutamate <-> L-Glutamate + L-Alanine  (cytosol)
   Genes: QQR25808_1
   MetaNetX MNXR101011

3. L-cysteinylglycine dipeptidase, EC 3.4.13.18
   H2O + Cys-Gly -> Glycine + L-Cysteine  (cytosol)
   Genes: QQR24659_1 or QQR25808_1
   KEGG R00899; MetaNetX MNXR95828

4. Nalpha-(beta-alanyl)-L-histidine hydrolase, EC 3.4.13.18
   H2O + Carnosine <-> beta-Alanine + L-Histidine  (cytosol)
   Genes: QQR25808_1
   KEGG R01166; MetaNetX MNXR106849

5. alpha-Aminobutyryl histidine hydrolase, EC 3.4.13.18
   H2O + Homocarnosine <-> L-Histidine + GABA  (cytosol)
   Genes: QQR25808_1
   KEGG R01992; MetaNetX MNXR95133

6. aminopeptidase, EC 3.4.13.18
   H2O + ala-L-asp-L -> L-Aspartate + L-Alanine  (cytosol)
   Genes: QQR25808_1
   MetaNetX MNXR123344

7. aminopeptidase, EC 3.4.13.18
   H2O + Gly-Met -> L-Methionine + Glycine  (cytosol)
   Genes: QQR25808_1
   MetaNetX MNXR123343

8. aminopeptidase, EC 3.4.13.18
   H2O + gly-asp-L -> L-Aspartate + Glycine  (cytosol)
   Genes: QQR25808_1
   MetaNetX MNXR123354

9. aminopeptidase, EC 3.4.13.18
   H2O + Ala-Gln -> L-Glutamine + L-Alanine  (cytosol)
   Genes: QQR25808_1
   MetaNetX MNXR123345

10. aminopeptidase, EC 3.4.13.18
   H2O + L-alanylglycine -> L-Alanine + Glycine  (cytosol)
   Genes: QQR25808_1
   MetaNetX MNXR123346

11. aminopeptidase, EC 3.4.13.18
   H2O + Ala-His -> L-Alanine + L-Histidine  (cytosol)
   Genes: QQR25808_1
   MetaNetX MNXR123347

12. aminopeptidase, EC 3.4.13.18
   H2O + Ala-Leu -> L-Alanine + L-Leucine  (cytosol)
   Genes: QQR25808_1
   MetaNetX MNXR123348

13. aminopeptidase, EC 3.4.13.18
   H2O + Gly-Gln -> L-Glutamine + Glycine  (cytosol)
   Genes: QQR25808_1
   MetaNetX MNXR123351